Methionine Metabolism in Nitrosomonas europaea
Subsystem of Canto-Encalada2022-FBA of simultaneous degradation of ammonia and pollutants (sys-bio/antimony), a genome-scale metabolic model of Nitrosomonas europaea. It holds 11 reactions and 10 genes.
The model file names no subsystems; reactions are grouped by the subsystem or pathway that their identifiers have in BiGG, VMH, KEGG or MetaCyc, so a group may be only a fragment of its pathway.

reaction | equation | compartment | EC | gene rule | PMID
AHCYSNS: S-adenosylhomocysteine nucleosidase | S-Adenosyl-L-homocysteine + H2O => Adenine + S-Ribosyl-L-homocysteine | cytosol | 3.2.2.9 | ALW85_RS10320 | -
HSERTA: Homoserine O trans acetylase | Acetyl-CoA + L-Homoserine <=> O Acetyl L homoserine + Coenzyme A | cytosol | 2.3.1.31 | ALW85_RS11410 | -
AHSERL2: O acetylhomoserine  thiol  lyase | O Acetyl L homoserine + Hydrogen sulfide => Acetate + H+ + L-Homocysteine | cytosol | 2.5.1.49 | ALW85_RS03655 or ALW85_RS08835 | -
CYSTS: Cystathionine beta synthase | L-Homocysteine + L-Serine => L-Cystathionine + H2O | cytosol | 4.2.1.22 | ALW85_RS07550 | -
CYSTGL: Cystathionine g lyase | L-Cystathionine + H2O => 2-Oxobutanoate + L-Cysteine + Ammonium | cytosol | 4.4.1.1 | ALW85_RS03655 | -
CYSTL: Cystathionine b-lyase | L-Cystathionine + H2O => L-Homocysteine + Ammonium + Pyruvate | cytosol | 4.4.1.8 | ALW85_RS12505 | -
METS: Methionine synthase | 5-Methyltetrahydrofolate + L-Homocysteine => H+ + L-Methionine + 5,6,7,8-Tetrahydrofolate | cytosol | 2.1.1.13 | ALW85_RS08475 | -
METAT: Methionine adenosyltransferase | ATP + H2O + L-Methionine => S-Adenosyl-L-methionine + Phosphate + Diphosphate | cytosol | 2.5.1.6 | ALW85_RS03450 | -
SHSL2r: O-succinylhomoserine lyase (H2S) | Hydrogen sulfide + O-Succinyl-L-homoserine <=> H+ + L-Homocysteine + Succinate | cytosol | 2.5.1.-, 2.5.1.48 | ALW85_RS03655 or ALW85_RS08835 | -
METSOXR1: L-methionine-S-oxide reductase | Reduced thioredoxin + L-Methionine Sulfoxide => H2O + L-Methionine + Oxidized thioredoxin | cytosol | 1.8.4.13, 1.8.4.14 | ALW85_RS05390 and ALW85_RS08855 | -
METSOXR2: L-methionine-R-sulfoxide reductase | Reduced thioredoxin + L-methionine-R-sulfoxide => H2O + L-Methionine + Oxidized thioredoxin | cytosol | 1.8.4.14 | ALW85_RS05390 and ALW85_RS08855 | -